Cationic antimicrobial peptide (CAMP) resistance - Wolbachia endosymbiont of Corcyra cephalonica
KEGG pathway wee01503
Organism: Wolbachia endosymbiont of Corcyra cephalonica (Prokaryotes > Bacteria > Alphaproteobacteria > Wolbachia)
Projected from a reference pathway through KEGG orthologs, so not all of it need apply to this organism.
Class: Human Diseases > Drug resistance: antimicrobial

Cationic antimicrobial peptides (CAMPs) play an important role in host defense against microbial infection and are key components of the innate immune response. These are found among all classes of life ranging from prokaryotes to humans. In addition to the natural peptides, thousands of synthetic variants have been produced. CAMPs weaken the integrity of the bacterial inner and outer membranes and subsequently kill bacterial cells. On the other hand, bacteria have developed a number of mechanisms against CAMPs. These resistance mechanisms include decreased affinity to CAMPs by substitution of anionic cell surface constituents with cationic molecules; biosynthesis and crosslinking of cell envelope components; external trapping mechanisms that bind or neutralize the CAMPs by direct secretion of proteins, or the release of CAMPs binding molecules from the host cell surface; membrane efflux pumps; and production of peptidases.

Genes:
- LOK48_05315: DegQ family serine endoprotease [K04771; EC 3.4.21.107]
- LOK48_04455: TolC family protein [K12340]
